Lactobacillus gasseri SV-16A-US (Tjmoutinho/Lactobacillus): Vitamin B6 metabolism
Organism: Lactobacillus gasseri
6 reactions and 4 genes.
The model file names no subsystems; reactions are grouped by the subsystem or pathway that their identifiers have in BiGG, VMH, KEGG or MetaCyc, so a group may be only a fragment of its pathway.

reaction | equation | compartment | EC | gene rule | PMID
D-erythrose 4-phosphate:NAD+ oxidoreductase | H2O + NAD + D-Erythrose4-phosphate -> NADH + 2 H+ + 4-Phosphoerythronate | cytosol | 1.2.1.72 | 575604_._3_._peg_._812 | -
ATP:pyridoxal 5'-phosphotransferase | ATP + Pyridoxal <-> ADP + Pyridoxal phosphate + H+ | cytosol | 2.7.1.35 | 575604_._3_._peg_._176 or 575604_._3_._peg_._519 | -
O-Phospho-4-hydroxy-L-threonine phospho-lyase (adding water) | H2O + 4-(Phosphonooxy)-threonine -> Phosphate + 4-Hydroxy-L-threonine | cytosol | 4.2.3.1 | 575604_._3_._peg_._521 | -
ATP:pyridoxine 5'-phosphotransferase | ATP + Pyridoxol <-> ADP + H+ + Pyridoxine phosphate | cytosol | 2.7.1.-, 2.7.1.35 | 575604_._3_._peg_._176 or 575604_._3_._peg_._519 | -
ATP:pyridoxal 5'-phosphotransferase | ATP + PM <-> ADP + H+ + Pyridoxamine phosphate | cytosol | 2.7.1.35 | 575604_._3_._peg_._176 or 575604_._3_._peg_._519 | -
Pyridoxal 5-phosphate synthase | L-Glutamine + Glyceraldehyde3-phosphate + D-Ribulose5-phosphate -> 3 H2O + Phosphate + Pyridoxal phosphate + L-Glutamate + H+ | cytosol | - | - | -